One subsystem of 1359159.3 (emmamglass/Bacterial_Pathogens_GENRE_Database), a genome-scale metabolic model of Anaplasma phagocytophilum str. HGE2: 3 reactions and 3 genes.
The model file names no subsystems; reactions are grouped by the subsystem or pathway that their identifiers have in BiGG, VMH, KEGG or MetaCyc, so a group may be only a fragment of its pathway.
The model names genes by KEGG entries, such as dex:HWD60_13890. These are probably homologs, not this organism's own genes.

1. Probable Enoyl-Coa Hydratase/Isomerase, EC 4.2.1.-, 4.2.1.17, 4.2.1.55
   Crotonyl-CoA + H2O ⇌ (S)-3-Hydroxybutyryl-CoA  (cytosol)
   Genes: dex:HWD60_13890

2. Long-Chain-3-Hydroxyacyl-Coa Dehydrogenase, EC 1.1.1.211, 1.1.1.35
   (S)-3-Hydroxybutyryl-CoA + NAD ⇌ Acetoacetyl-CoA + NADH + H+  (cytosol)
   Genes: amw:U370_02815

3. primary_alcohol:NAD+ oxidoreductase, EC 1.1.1.1, 1.1.1.71
   1-Alcohol + NAD ⇌ RCHO + NADH + H+  (cytosol)
   Genes: soh:D1869_14695

Subsystem: Fatty Acid Degradation